One subsystem of Path2Models BMID000000140416, a genome-scale metabolic model of Methanocorpusculum labreanum (strain ATCC 43576 / DSM 4855 / Z): 1 reaction and 1 gene.
The model assigns no subsystems; reactions are grouped by the KEGG pathway of their KEGG reaction, so a group may be only a fragment of its pathway. Arrows are two-way because the pipeline did not curate directions.

- pyruvate + acetaldehyde <-> 4-hydroxy-2-oxopentanoate in the intracellular. 4-hydroxy-2-oxopentanoate pyruvate-lyase (acetaldehyde-forming) (EC 4.1.3.39), encoded by MLAB_RS05200 [Mlab_0987].

Subsystem: Dioxin degradation